Polycyclic aromatic hydrocarbon degradation - Novosphingobium sp. BL-52-GroH
KEGG pathway novb00624
Organism: Novosphingobium sp. BL-52-GroH (Prokaryotes > Bacteria > Alphaproteobacteria > Novosphingobium)
Derived from the reference map by orthology, which does not show that the pathway is active here.
Only part of this genome's gene assignments is listed here.
Class: Metabolism > Xenobiotics biodegradation and metabolism

## Reactions
  3,4-Dihydroxybenzoate => 4-Carboxy-2-hydroxymuconate semialdehyde. 3,4-Dihydroxybenzoate + Oxygen <=> 4-Carboxy-2-hydroxymuconate semialdehyde (R01632, EC 1.13.11.8). Catalysed by protocatechuate 4,5-dioxygenase, alpha chain: ligA (ACFFDA_01695).
